One subsystem of EMBL GEMs Parabacteroides distasonis ATCC 8503, a genome-scale metabolic model of Parabacteroides distasonis ATCC 8503: 3 reactions and 2 genes.
The model file names no subsystems; reactions are grouped by the subsystem or pathway that their identifiers have in BiGG, VMH, KEGG or MetaCyc, so a group may be only a fragment of its pathway.

1. Acyl-CoA dehydrogenase (butanoyl-CoA), EC 1.3.99.2
   Crotonoyl-CoA + H+ + NADH => Butanoyl-CoA + NAD+  (cytosol)
   Genes: WP_008780918.1

2. Acyl-CoA dehydrogenase (hexanoyl-CoA), EC 1.3.1.44
   H+ + Trans-Hex-2-enoyl-CoA + NADH => Hexanoyl-CoA (n-C6:0CoA) + NAD+  (cytosol)
   Genes: WP_008780918.1

3. Fatty acid  CoA ligase  tetradecanoate
   ATP + CoA + Tetradecanoate (n-C14:0) => AMP + Diphosphate + Tetradecanoyl-CoA (n-C14:0CoA)  (cytosol)
   Genes: WP_011966977.1

Genes: WP_008780918.1, WP_011966977.1

Subsystem: Fatty Acid Degradation